125 (SBRG/bigg_models): Methylglyoxal Metabolism
Organism: an organism or community that the file does not name
9 reactions and 8 genes.

- H2O + O2 + Aminoacetone -> Ammonium + Hydrogen peroxide + Methylglyoxal in the cytosol. Aminoacetone:oxygen oxidoreductase(deaminating)(flavin-containing) (EC 1.4.3.21, 1.4.3.4, 1.4.3.6), no gene assigned.
- H+ + Nicotinamide adenine dinucleotide phosphate - reduced + Methylglyoxal -> Acetol + Nicotinamide adenine dinucleotide phosphate in the cytosol. Aldose reductase (methylglyoxal) (EC 1.1.1, 1.1.1.-), encoded by ECB_02885 or ECB_00200 or ECB_01750 or ECB_02876.
- H2O + Methylglyoxal -> D-Lactate + H+ in the cytosol. Glyoxalase III (EC 4.2.1.130), no gene assigned.
- Nicotinamide adenine dinucleotide - reduced + H+ + Methylglyoxal -> D-Lactaldehyde + Nicotinamide adenine dinucleotide in the cytosol. D-Lactaldehyde:NAD+ 1-oxidoreductase (EC 1.1.1.78, 1.1.1.79), encoded by ECB_03831.
- Nicotinamide adenine dinucleotide - reduced + D-Lactaldehyde + H+ <-> (R)-Propane-1,2-diol + Nicotinamide adenine dinucleotide in the cytosol. Lacaldehyde reductase (R-propane-1,2-diol forming) (EC 1.1.1.77), no gene assigned.
- Nicotinamide adenine dinucleotide phosphate - reduced + H+ + Methylglyoxal -> L-Lactaldehyde + Nicotinamide adenine dinucleotide phosphate in the cytosol. L-Lactaldehyde:NADP+ 1-oxidoreductase (EC 1.1.1.283, 1.2.1.49), no gene assigned.
- Reduced glutathione + Methylglyoxal -> (R)-S-Lactoylglutathione in the cytosol. Lactoylglutathione lyase (EC 4.4.1.5), encoded by ECB_01621.
- H2O + (R)-S-Lactoylglutathione -> D-Lactate + H+ + Reduced glutathione in the cytosol. Hydroxyacylglutathione hydrolase (EC 3.1.2.6), encoded by ECB_00205.
- Dihydroxyacetone phosphate -> Methylglyoxal + Phosphate in the cytosol. Methylglyoxal synthase (EC 4.2.3.3), encoded by ECB_00967.

Genes: ECB_02885, ECB_00200, ECB_01750, ECB_02876, ECB_00205, ECB_03831, ECB_01621, ECB_00967